Pathway: Two-component system - Yersinia pestis 91001 (biovar Microtus)
KEGG pathway ypm02020
Organism: Yersinia pestis 91001 (biovar Microtus) (Prokaryotes > Bacteria > Enterobacteria > Yersinia)
The steps and any description are KEGG's general ones. This genome's genes are matched to them by orthology.
Class: Environmental Information Processing > Signal transduction

Interactions and regulation (reference wiring, genes placed by orthology)
  Orthophosphate is linked to phoR (relation type not given).
  phoR activates phoB and ompR2 by phosphorylation.
  phoB induces expression of phoA.
  ompR2 induces expression of phoA.
  Nitrate/Nitrite is linked to narX (relation type not given).
  Magnesium cation is linked to phoQ (relation type not given).
  phoQ activates phoP by phosphorylation.
  Polymyxin B is linked to phoQ (relation type not given).
  Potassium cation is linked to envZ (relation type not given).
  envZ activates ompR1 by phosphorylation.
  ompR1 induces expression of ompC1 and ompC2.
  D-Glucose 6-phosphate is linked to uhpC (relation type not given).
  uhpC activates YP_3370 [uhpB].
  YP_3370 [uhpB] activates uhpA2 by phosphorylation.
  cpxA activates cpxR1 by phosphorylation.
  cpxR1 induces expression of gsrA and secD2.
  secD2 activates envZ.
  creC activates creB by phosphorylation.
  D-Glucose is linked to the complex of rcsC + rcsF (relation type not given).
  csrA induces expression of barA.
  barA activates uvrY by phosphorylation.
  Fe3+ is linked to basS (relation type not given).
  basS activates basR by phosphorylation.
  basR induces expression of wecE.
  Copper is linked to baeS4 (relation type not given).
  baeS4 activates copR by phosphorylation.
  baeS8 activates ompR3 by phosphorylation.
  ompR3 induces expression of yegB and acrD.
  ompR3 represses expression of acrA8, acrB3 and acrB4.
  Potassium cation activates kdpD1.
  kdpD1 activates kdpE by phosphorylation.
  kdpE induces expression of kdpA, kdpB and kdpC.
  Ubiquinone/Menaquinone/2-Demethylmenaquinone inhibits arcB.
  arcB activates arcA by phosphorylation.
  glnD activates glnB.
  glnB activates ntrB.
  ntrB activates ntrC by phosphorylation.
  ntrC induces expression of glnA.
  Zinc cation/Lead is linked to baeS2 (relation type not given).
  baeS2 activates atoC1 by phosphorylation.
  atoC1 induces expression of YP_0985 [zraP].
  Nitrogen is linked to ntrB (relation type not given).
  baeS5 activates the complex of atoC2 + rpoN by phosphorylation.
  The complex of cheA + aer group (aer, cheD1, cheD2, tar3, tap, tar1, atoS2) + cheW activates cheY and cheB by phosphorylation.
  cheB inhibits aer group by demethylation.
  cheR activates aer group by methylation.
  baeS1 activates citB1 by phosphorylation.
  citB1 induces expression of baeS1 and citB1.
  flgM/YP_3032 [flgM] inhibits fliA2/fliA1.

Genes
  phoR (YP_0728): phosphate regulon sensor protein PhoR [K07636; EC 2.7.13.3]
  phoB (YP_0727): phosphate regulon transcriptional regulatory protein [K07657]
  ompR2 (YP_2633): putative response regulator [K07658]
  phoA (YP_2083): alkaline phosphatase [K01077; EC 3.1.3.1]
  pstS1 (YP_0729): phosphate binding protein [K02040]
  pstS2 (YP_4024): putative phosphate-binding periplasmic protein [K02040]
  phoQ (YP_1763): sensor protein kinase [K07637; EC 2.7.13.3]
  phoP (YP_1764): response regulator protein [K07660]
  envZ (YP_0138): osmolarity sensor protein [K07638; EC 2.7.13.3]
  ompR1 (YP_0137): transcriptional regulatory protein [K07659]
  ompC1 (YP_0916): outer membrane protein C, porin [K09475]
  ompC2 (YP_1182): putative outer membrane porin C protein [K09476]
  cpxA (YP_0073): two component sensor kinase [K07640; EC 2.7.13.3]
  cpxR1 (YP_0074): two component system response regulatory protein [K07662]
  secD2 (YP_2893): putative membrane protein [K25864]
  rstA (YP_2093): two-component regulatory system, response regulator protein [K07661]
  gsrA (YP_0303): global stress requirement protein GsrA [K04771; EC 3.4.21.107]
  creC (YP_3591): putative histidine kinase sensor [K07641; EC 2.7.13.3]
  creB (YP_3592): putative response regulator [K07663]
  baeS8 (YP_2718): Signal transduction histidine kinase [K07642; EC 2.7.13.3]
  ompR3 (YP_2719): transcriptional response regulatory protein (sensor BaeS) [K07664]
  acrA8 (YP_2714): putative HlyD family secretion protein [K07799]
  acrB3 (YP_2715): AcrB/AcrD/AcrF family membrane protein [K07788]
  acrB4 (YP_2716): AcrB/AcrD/AcrF family membrane protein [K07789]
  yegB (YP_2717): putative membrane protein [K18326]
  acrD (YP_2666): multidrug efflux protein [K18324]
  basS (YP_0575): two-component system sensor protein [K07643; EC 2.7.13.3]
  basR (YP_0576): two-component system response regulator [K07771]
  wecE (YP_2209): UDP-4-amino-4-deoxy-L-arabinose--oxoglutarate aminotransferase [K07806; EC 2.6.1.87]
  baeS4 (YP_1847): putative two-component system sensor protein [K07644; EC 2.7.13.3]
  copR (YP_1848): transcriptional activator [K07665]
  flhC (YP_1793): flagellum biosynthesis transcription activator [K02402]
  fliC (YP_1551): thermoregulated motility protein [K02406]
  fliA2 (YP_3054): putative RNA polymerase sigma factor for flagellar operon [K02405]
  fliA1 (YP_1550): RNA polymerase sigma factor for flagellar operon [K02405]
  motA2 (YP_3055): chemotaxis MotA protein [K02556]
  motA1 (YP_1794): chemotaxis MotA protein [K02556]
  kdpD1 (YP_2492): two-component regulatory protein sensor kinase KdpD [K07646; EC 2.7.13.3]
  kdpE (YP_2491): two-component regulatory protein response regulator KdpE [K07667]
  kdpA (YP_2495): putative potassium-transporting ATPase A chain [K01546]
  kdpB (YP_2494): putative potassium-transporting ATPase B chain [K01547; EC 7.2.2.6]
  kdpC (YP_2493): putative potassium-transporting ATPase C chain [K01548]
  arcB (YP_3809): aerobic respiration control sensor/response regulatory protein [K07648; EC 2.7.13.3]
  arcA (YP_3725): aerobic respiration control protein [K07773]
  dnaA2 (YP_4005): chromosomal replication initiator protein [K02313]
  sfcA1 (YP_1401): NAD-dependent malic enzyme [K00027; EC 1.1.1.38]
  narX (YP_1704): nitrate/nitrite sensor protein [K07673; EC 2.7.13.3]
  narP (YP_2664): nitrate/nitrite response regulator protein NarP [K07685]
  frdA (YP_0515): fumarate reductase flavoprotein subunit [K00244; EC 1.3.5.1]
  frdB (YP_0514): fumarate reductase iron-sulfur protein [K00245; EC 1.3.5.1]
  frdC (YP_0513): fumarate reductase hydrophobic protein [K00246]
  frdD (YP_0512): fumarate reductase hydrophobic protein [K00247]
  uhpC (YP_3369): putative regulatory protein [K07783]
  YP_3370: Signal transduction histidine kinase, glucose-6-phosphate specific [K07675; EC 2.7.13.3]
  uhpA2 (YP_3371): response regulator [K07686]
  uhpA1 (YP_1464): putative GerR-family transcriptional regulatory protein [K20264]
  rcsF (YP_2779): putative lipoprotein [K06080]
  rcsC (YP_0920): two component sensor kinase/response regulator protein RcsC [K07677; EC 2.7.13.3]
  rcsB (YP_0919): putative two component response regulator component B [K07687]
  barA (YP_0304): two-component regulatory protein [K07678; EC 2.7.13.3]
  uvrY (YP_1528): response regulator protein [K07689]
  csrA (YP_0382): carbon storage regulator [K03563]
  baeS3 (YP_1666): putative Histidine protein kinase sensor [K07679; EC 2.7.13.3]
  fimZ (YP_1667): putative two-component response regulator [K07688]
  YP_1724: putative exported protein [K27078]
  YP_1720: putative membrane protein [K27078]
  YP_1723: putative exported protein [K27078]
  YP_1725: putative exported protein [K27078]
  fimC8 (YP_3168): putative fimbrial chaperone [K07346]
  fimC5 (YP_1736): putative chaperone protein [K07346]
  fimC4 (YP_1722): putative chaperone protein [K07346]
  fimD3 (YP_1721): putative outer membrane usher protein [K07347]
  fimD5 (YP_3167): putative outer membrane usher protein [K07347]
  fimD4 (YP_1734): putative outer membrane usher protein [K07347]
  psaC (YP_1287): outer membrane usher protein PsaC precursor [K07347]
  caf1A (YP_pMT083): putative F1 capsule anchoring protein [K07347]
  fimD2 (YP_1663): putative fimbrial usher protein [K07347]
  YP_3008: putative membrane protein [K02279]
  YP_3006: hypothetical protein [K02282]
  YP_3005: putative type II secretion protein [K02283; EC 7.4.2.8]
  YP_3004: putative membrane protein [K12510]
  YP_3003: putative exported protein [K12511]
  glnD (YP_2809): [protein-PII] uridylyltransferase [K00990; EC 2.7.7.59]
  glnB (YP_2545): nitrogen regulatory protein P-II [K04751]
  ntrB (YP_0024): Two component regulatory protein involved in nitrogen assimilation [K07708; EC 2.7.13.3]
  ntrC (YP_0023): nitrogen regulation protein [K07712]
  glnA (YP_0025): glutamine synthetase [K01915; EC 6.3.1.2]
  baeS2 (YP_0984): Signal transduction histidine kinase [K07709; EC 2.7.13.3]
  atoC1 (YP_0983): Response regulator containing CheY-like receiver, AAA-type ATPase, and DNA-binding domains [K07713]
  YP_0985: hypothetical protein [K07803]
  dctA (YP_3355): C4-dicarboxylate transport protein [K11103]
  rpoN (YP_3837): RNA polymerase sigma-54 factor [K03092]
  baeS5 (YP_2541): two-component system sensor kinase [K07711; EC 2.7.13.3]
  atoC2 (YP_2543): two-component system response regulator [K07715]
  cheR (YP_1808): protein glutamate methyltransferase [K00575; EC 2.1.1.80]
  tar1 (YP_0911): putative methyl-accepting chemotaxis transmembrane protein [K03406]
  atoS2 (YP_2330): putative chemotactic transducer [K03406]
  cheD1 (YP_1806): methyl-accepting chemotaxis protein [K05874]
  cheD2 (YP_2855): putative methyl-accepting chemotaxis protein [K05874]
  tar3 (YP_3973): methyl-accepting chemotaxis protein II [K05875]
  tap (YP_1807): methyl-accepting chemotaxis protein IV, peptide sensor receptor [K05877]
  aer (YP_1774): putative methyl-accepting chemotaxis protein [K03776]
  cheW (YP_1797): chemotaxis protein CheW [K03408]
  cheA (YP_1796): chemotaxis protein CheA [K03407; EC 2.7.13.3]
  cheY (YP_1810): chemotaxis protein CheY [K03413]
  cheB (YP_1809): protein-glutamate methylesterase [K03412; EC 3.1.1.61, 3.5.1.44]
  baeS1 (YP_0409): two-component sensor/regulator [K14978]
  citB1 (YP_0408): putative two-component response regulator [K14979]
  atoC3 (YP_3024): sigma-54 transcriptional regulatory protein [K10943]
  gltL (YP_1101): putative glutamate/aspartate transport ATP-binding protein [K10004; EC 7.4.2.1]
  gltK (YP_1100): putative glutamate/aspartate transport system permease [K10002]
  gltJ1 (YP_1099): putative glutamate/aspartate transport system permease [K10003]
  glnH1 (YP_1098): putative amino acid-binding protein precursor [K10001]
  crp (YP_0174): cAMP-regulatory protein [K10914]
  glsA2 (YP_3492): putative glutaminase [K01425; EC 3.5.1.2]
  glsA1 (YP_1682): putative glutaminase [K01425; EC 3.5.1.2]
  cydA (YP_1039): cytochrome D ubiquinol oxidase subunit I [K00425; EC 7.1.1.7]
  cydB (YP_1038): cytochrome D ubiquinol oxidase subunit II [K00426; EC 7.1.1.7]
  sunT-2 (YP_2048): putative toxin transport protein [K12531]
  hasF (YP_2978): ABC-transporter outer membrane component [K12340]
  rffE (YP_3181): UDP-N-acetylglucosamine 2-epimerase [K01791; EC 5.1.3.14]
  rffD (YP_3182): putative UDP-glucose/GDP-mannose dehydrogenase [K02472; EC 1.1.1.336]
  YP_3757: putative pectinesterase [K01051; EC 3.1.1.11]
  YP_3032: putative flagellar regulatory protein [K02398]
  flgM (YP_1596): negative regulator of flagellin synthesis [K02398]
